# Biosynthesis of cofactors - Pedobacter cryoconitis (part 1 of 2)
KEGG pathway pcm01240
Organism: Pedobacter cryoconitis (Prokaryotes > Bacteria > Bacteroidota > Pedobacter)
Derived from the reference map by orthology, which does not show that the pathway is active here.
Class: Pathway map

Heme biosynthesis, plants and bacteria, glutamate => heme (module M00121, complete in this genome)
1. L-Glutamate => L-Glutamyl-tRNA(Glu). tRNA(Glu) + L-Glutamate + ATP <=> L-Glutamyl-tRNA(Glu) + Diphosphate + AMP (R05578, EC 6.1.1.17). Catalysed by glutamyl-tRNA synthetase: AY601_4262.
2. L-Glutamyl-tRNA(Glu) => (S)-4-Amino-5-oxopentanoate. L-Glutamyl-tRNA(Glu) + NADPH + H+ <=> (S)-4-Amino-5-oxopentanoate + tRNA(Glu) + NADP+ (R04109, EC 1.2.1.70). Catalysed by glutamyl-tRNA reductase: AY601_4988.
3. (S)-4-Amino-5-oxopentanoate => 5-Aminolevulinate. 5-Aminolevulinate <=> (S)-4-Amino-5-oxopentanoate (R02272, EC 5.4.3.8). Catalysed by glutamate-1-semialdehyde 2,1-aminomutase: AY601_4991.
4. 5-Aminolevulinate => Porphobilinogen. 2 5-Aminolevulinate <=> Porphobilinogen + 2 H2O (R00036, EC 4.2.1.24). Catalysed by porphobilinogen synthase: AY601_4990.
5. Porphobilinogen => Hydroxymethylbilane. 4 Porphobilinogen + H2O <=> Hydroxymethylbilane + 4 Ammonia (R00084, EC 2.5.1.61). Catalysed by hydroxymethylbilane synthase: AY601_4989.
6. Hydroxymethylbilane => Uroporphyrinogen III. Hydroxymethylbilane <=> Uroporphyrinogen III + H2O (R03165, EC 4.2.1.75). Catalysed by uroporphyrinogen-III synthase: AY601_3803.
7. Uroporphyrinogen III => Coproporphyrinogen III. Uroporphyrinogen III <=> Coproporphyrinogen III + 4 CO2 (R03197, EC 4.1.1.37). Catalysed by uroporphyrinogen decarboxylase: AY601_4995.
8. Coproporphyrinogen III => Protoporphyrinogen IX. Coproporphyrinogen III + Oxygen <=> Protoporphyrinogen IX + 2 CO2 + 2 H2O (R03220, EC 1.3.3.3). Catalysed by coproporphyrinogen III oxidase: AY601_1452. Alternatively: Coproporphyrinogen III + 2 S-Adenosyl-L-methionine <=> Protoporphyrinogen IX + 2 CO2 + 2 L-Methionine + 2 5'-Deoxyadenosine (R06895, EC 1.3.98.3). Catalysed by oxygen-independent coproporphyrinogen III oxidase: AY601_3178.
9. Protoporphyrinogen IX => Protoporphyrin. Protoporphyrinogen IX + 3 Acceptor <=> Protoporphyrin + 3 Reduced acceptor (R12605, EC 1.3.99.-). Catalysed by protoporphyrinogen IX oxidase: AY601_4996.
10. Protoporphyrin => Heme. Protoporphyrin + Fe2+ <=> Heme + 2 H+ (R00310, EC 4.98.1.1). Catalysed by protoporphyrin/coproporphyrin ferrochelatase: AY601_5076.

Cobalamin biosynthesis, cobyrinate a,c-diamide => cobalamin (module M00122, complete in this genome)
1. Cob(II)yrinate a,c diamide => Adenosyl cobyrinate a,c diamide. 2 ATP + 2 Cob(II)yrinate a,c diamide + [Reduced NADPH---hemoprotein reductase] <=> 2 Triphosphate + 2 Adenosyl cobyrinate a,c diamide + [Oxidized NADPH---hemoprotein reductase] (R12184, EC 2.5.1.17). Catalysed by cob(I)alamin adenosyltransferase: AY601_0644, AY601_0793.
2. Adenosyl cobyrinate a,c diamide => Adenosyl cobyrinate hexaamide. Adenosyl cobyrinate a,c diamide + 4 L-Glutamine + 4 ATP + 4 H2O <=> Adenosyl cobyrinate hexaamide + 4 L-Glutamate + 4 Orthophosphate + 4 ADP (R05225, EC 6.3.5.10). Catalysed by adenosylcobyric acid synthase: AY601_0784.
3. Adenosyl cobyrinate hexaamide => Adenosyl cobinamide. ATP + Adenosyl cobyrinate hexaamide + (R)-1-Aminopropan-2-ol <=> ADP + Orthophosphate + Adenosyl cobinamide (R07302, EC 6.3.1.10). Catalysed by adenosylcobinamide-phosphate synthase: AY601_0786.
4. Adenosyl cobinamide => Adenosyl cobinamide phosphate. Adenosyl cobinamide + ATP <=> Adenosyl cobinamide phosphate + ADP (R05221, EC 2.7.1.156). Catalysed by adenosylcobinamide kinase / adenosylcobinamide-phosphate guanylyltransferase: AY601_0794. Alternatively: Adenosyl cobinamide + GTP <=> Adenosyl cobinamide phosphate + GDP (R06558, EC 2.7.1.156). Catalysed by adenosylcobinamide kinase / adenosylcobinamide-phosphate guanylyltransferase: AY601_0794.
* Alternative to steps 3-4: Adenosyl cobyrinate hexaamide => Adenosyl cobinamide phosphate. Adenosyl cobyrinate hexaamide + D-1-Aminopropan-2-ol O-phosphate + ATP <=> Adenosyl cobinamide phosphate + ADP + Orthophosphate (R06529, EC 6.3.1.10). Catalysed by adenosylcobinamide-phosphate synthase: AY601_0786.
5. Adenosyl cobinamide phosphate => Adenosine-GDP-cobinamide. Adenosyl cobinamide phosphate + GTP <=> Adenosine-GDP-cobinamide + Diphosphate (R05222, EC 2.7.7.62). Catalysed by adenosylcobinamide kinase / adenosylcobinamide-phosphate guanylyltransferase: AY601_0794.
6. New starting compound: Dimethylbenzimidazole => N1-(5-Phospho-alpha-D-ribosyl)-5,6-dimethylbenzimidazole. Nicotinate D-ribonucleotide + Dimethylbenzimidazole <=> Nicotinate + N1-(5-Phospho-alpha-D-ribosyl)-5,6-dimethylbenzimidazole + H+ (R04148, EC 2.4.2.21). Catalysed by nicotinate-nucleotide--dimethylbenzimidazole phosphoribosyltransferase: AY601_0795.
7. N1-(5-Phospho-alpha-D-ribosyl)-5,6-dimethylbenzimidazole => alpha-Ribazole. N1-(5-Phospho-alpha-D-ribosyl)-5,6-dimethylbenzimidazole + H2O <=> alpha-Ribazole + Orthophosphate (R04594, EC 3.1.3.73). Catalysed by alpha-ribazole phosphatase: AY601_0797.
8. Adenosine-GDP-cobinamide + alpha-Ribazole => Cobamide coenzyme. Cobamide coenzyme + GMP <=> Adenosine-GDP-cobinamide + alpha-Ribazole (R05223, EC 2.7.8.26). Catalysed by adenosylcobinamide-GDP ribazoletransferase: AY601_0796.

Riboflavin biosynthesis, plants and bacteria, GTP => riboflavin/FMN/FAD (module M00125, complete in this genome)
1. GTP => 2,5-Diamino-6-(5-phospho-D-ribosylamino)pyrimidin-4(3H)-one. GTP + 4 H2O <=> Formate + 2,5-Diamino-6-(5-phospho-D-ribosylamino)pyrimidin-4(3H)-one + 2 Orthophosphate (R00425, EC 3.5.4.25). Catalysed by 3,4-dihydroxy 2-butanone 4-phosphate synthase / GTP cyclohydrolase II: AY601_4838.
2. 2,5-Diamino-6-(5-phospho-D-ribosylamino)pyrimidin-4(3H)-one => 5-Amino-6-(5'-phosphoribosylamino)uracil. 2,5-Diamino-6-(5-phospho-D-ribosylamino)pyrimidin-4(3H)-one + H2O <=> 5-Amino-6-(5'-phosphoribosylamino)uracil + Ammonia (R03459, EC 3.5.4.26). Catalysed by diaminohydroxyphosphoribosylaminopyrimidine deaminase / 5-amino-6-(5-phosphoribosylamino)uracil reductase: AY601_1421.
3. 5-Amino-6-(5'-phosphoribosylamino)uracil => 5-Amino-6-(5'-phospho-D-ribitylamino)uracil. 5-Amino-6-(5'-phospho-D-ribitylamino)uracil + NADP+ <=> 5-Amino-6-(5'-phosphoribosylamino)uracil + NADPH + H+ (R03458, EC 1.1.1.193). Catalysed by diaminohydroxyphosphoribosylaminopyrimidine deaminase / 5-amino-6-(5-phosphoribosylamino)uracil reductase: AY601_1421.
4. 5-Amino-6-(5'-phospho-D-ribitylamino)uracil => 5-Amino-6-(1-D-ribitylamino)uracil. Reaction R07280. No gene is listed for this step.
5. New starting compound: D-Ribulose 5-phosphate => L-3,4-Dihydroxybutan-2-one 4-phosphate. D-Ribulose 5-phosphate <=> L-3,4-Dihydroxybutan-2-one 4-phosphate + Formate (R07281, EC 4.1.99.12). Catalysed by 3,4-dihydroxy 2-butanone 4-phosphate synthase: AY601_3168; 3,4-dihydroxy 2-butanone 4-phosphate synthase / GTP cyclohydrolase II: AY601_4838.
6. 5-Amino-6-(1-D-ribitylamino)uracil + L-3,4-Dihydroxybutan-2-one 4-phosphate => 6,7-Dimethyl-8-(D-ribityl)lumazine. 5-Amino-6-(1-D-ribitylamino)uracil + L-3,4-Dihydroxybutan-2-one 4-phosphate <=> 6,7-Dimethyl-8-(D-ribityl)lumazine + 2 H2O + Orthophosphate (R04457, EC 2.5.1.78). Catalysed by 6,7-dimethyl-8-ribityllumazine synthase: AY601_3680.
7. 6,7-Dimethyl-8-(D-ribityl)lumazine => Riboflavin. 2 6,7-Dimethyl-8-(D-ribityl)lumazine <=> Riboflavin + 5-Amino-6-(1-D-ribitylamino)uracil (R00066, EC 2.5.1.9). Catalysed by riboflavin synthase: AY601_0059.
8. Riboflavin => FMN. ATP + Riboflavin <=> ADP + FMN (R00549, EC 2.7.1.26). Catalysed by riboflavin kinase / FMN adenylyltransferase: AY601_4853.
9. FMN => FAD. ATP + FMN <=> Diphosphate + FAD (R00161, EC 2.7.7.2). Catalysed by riboflavin kinase / FMN adenylyltransferase: AY601_4853.

Tetrahydrofolate biosynthesis, GTP => THF (module M00126, complete in this genome)
1. GTP => Formamidopyrimidine nucleoside triphosphate. GTP + H2O <=> Formamidopyrimidine nucleoside triphosphate (R00428, EC 3.5.4.16). Catalysed by GTP cyclohydrolase IA: AY601_4381.
2. Formamidopyrimidine nucleoside triphosphate => 2,5-Diaminopyrimidine nucleoside triphosphate. Formamidopyrimidine nucleoside triphosphate + H2O <=> 2,5-Diaminopyrimidine nucleoside triphosphate + Formate (R05046, EC 3.5.4.16). Catalysed by GTP cyclohydrolase IA: AY601_4381.
3. 2,5-Diaminopyrimidine nucleoside triphosphate <=> 2,5-Diamino-6-(5'-triphosphoryl-3',4'-trihydroxy-2'-oxopentyl)-amino-4-oxopyrimidine (R05048, EC 3.5.4.16). Catalysed by GTP cyclohydrolase IA: AY601_4381.
4. 2,5-Diamino-6-(5'-triphosphoryl-3',4'-trihydroxy-2'-oxopentyl)-amino-4-oxopyrimidine => 7,8-Dihydroneopterin 3'-triphosphate. 7,8-Dihydroneopterin 3'-triphosphate + H2O <=> 2,5-Diamino-6-(5'-triphosphoryl-3',4'-trihydroxy-2'-oxopentyl)-amino-4-oxopyrimidine (R04639, EC 3.5.4.16). Catalysed by GTP cyclohydrolase IA: AY601_4381.
5. 7,8-Dihydroneopterin 3'-triphosphate => Dihydroneopterin phosphate. Reaction R04638. No gene is listed for this step.
6. Dihydroneopterin phosphate => 7,8-Dihydroneopterin. Reaction R04621. No gene is listed for this step.
* Alternative to steps 5-6: 7,8-Dihydroneopterin 3'-triphosphate => 7,8-Dihydroneopterin. 7,8-Dihydroneopterin 3'-triphosphate + 3 H2O <=> 7,8-Dihydroneopterin + 3 Orthophosphate (R04620, EC 3.1.3.1). Catalysed by alkaline phosphatase: AY601_3723, AY601_3759.
7. 7,8-Dihydroneopterin => 6-(Hydroxymethyl)-7,8-dihydropterin. 7,8-Dihydroneopterin <=> Glycolaldehyde + 6-(Hydroxymethyl)-7,8-dihydropterin (R03504, EC 4.1.2.25). Catalysed by 7,8-dihydroneopterin aldolase/epimerase/oxygenase: AY601_2253.
8. 6-(Hydroxymethyl)-7,8-dihydropterin => 6-Hydroxymethyl-7,8-dihydropterin diphosphate. ATP + 6-(Hydroxymethyl)-7,8-dihydropterin <=> AMP + 6-Hydroxymethyl-7,8-dihydropterin diphosphate (R03503, EC 2.7.6.3). Catalysed by 2-amino-4-hydroxy-6-hydroxymethyldihydropteridine diphosphokinase: AY601_0253.
9. From the product of step 7: 6-(Hydroxymethyl)-7,8-dihydropterin => Dihydropteroate. 6-(Hydroxymethyl)-7,8-dihydropterin + 4-Aminobenzoate <=> Dihydropteroate + H2O (R03066, EC 2.5.1.15). Catalysed by dihydropteroate synthase: AY601_4770.
10. From the product of step 8: 6-Hydroxymethyl-7,8-dihydropterin diphosphate => Dihydropteroate. 6-Hydroxymethyl-7,8-dihydropterin diphosphate + 4-Aminobenzoate <=> Diphosphate + Dihydropteroate (R03067, EC 2.5.1.15). Catalysed by dihydropteroate synthase: AY601_4770.
11. Dihydropteroate => Dihydrofolate. ATP + Dihydropteroate + L-Glutamate <=> ADP + Orthophosphate + Dihydrofolate (R02237, EC 6.3.2.12, 6.3.2.17). Catalysed by dihydrofolate synthase / folylpolyglutamate synthase: AY601_3308.
12. Dihydrofolate <=> Tetrahydrofolate. Tetrahydrofolate + NAD+ <=> Dihydrofolate + NADH + H+ (R00936, EC 1.5.1.3). Catalysed by dihydrofolate reductase: AY601_3072. Alternatively: Tetrahydrofolate + NADP+ <=> Dihydrofolate + NADPH + H+ (R00939, EC 1.5.1.3). Catalysed by dihydrofolate reductase: AY601_3072.

Menaquinone biosynthesis, futalosine pathway (module M00930, complete in this genome)
1. Chorismate => 3-[(1-Carboxyvinyl)oxy]benzoate. Chorismate <=> 3-[(1-Carboxyvinyl)oxy]benzoate + H2O (R10666, EC 4.2.1.151). Catalysed by chorismate dehydratase: AY601_1706.
2. 3-[(1-Carboxyvinyl)oxy]benzoate => 6-Amino-6-deoxyfutalosine. S-Adenosyl-L-methionine + 3-[(1-Carboxyvinyl)oxy]benzoate + H2O <=> 6-Amino-6-deoxyfutalosine + L-Methionine + HCO3- (R10667, EC 2.5.1.120). Catalysed by aminodeoxyfutalosine synthase: AY601_1708.
3. 6-Amino-6-deoxyfutalosine => Futalosine. 6-Amino-6-deoxyfutalosine + H2O <=> Futalosine + Ammonia (R10695, EC 3.5.4.40). Catalysed by aminodeoxyfutalosine deaminase: AY601_4587.
4. Futalosine => Dehypoxanthine futalosine. Futalosine + H2O <=> Dehypoxanthine futalosine + Hypoxanthine (R08587, EC 3.2.2.26). Catalysed by futalosine hydrolase: AY601_4379.
5. Dehypoxanthine futalosine => Cyclic dehypoxanthine futalosine. Dehypoxanthine futalosine + S-Adenosyl-L-methionine <=> Cyclic dehypoxanthine futalosine + 5'-Deoxyadenosine + L-Methionine (R08588, EC 1.21.98.1). Catalysed by cyclic dehypoxanthinyl futalosine synthase: AY601_2534.
6. Cyclic dehypoxanthine futalosine => 1,4-Dihydroxy-6-naphthoate. Cyclic dehypoxanthine futalosine <=> 1,4-Dihydroxy-6-naphthoate + Glycerone (R08589, EC 4.1.99.29). Catalysed by 5,8-dihydroxy-2-naphthoate synthase: AY601_4378.

Pyrimidine ribonucleotide biosynthesis, UMP => UDP/UTP,CDP/CTP (module M00052, complete in this genome)
1. UMP <=> UDP. ATP + UMP <=> ADP + UDP (R00158, EC 2.7.4.22). Catalysed by uridylate kinase: AY601_4010.
2. UDP <=> UTP. ATP + UDP <=> ADP + UTP (R00156, EC 2.7.4.6). Catalysed by nucleoside-diphosphate kinase: AY601_3673.
3. UTP => CTP. ATP + UTP + Ammonia <=> ADP + Orthophosphate + CTP (R00571, EC 6.3.4.2). Catalysed by CTP synthase: AY601_0637. Alternatively: ATP + UTP + L-Glutamine + H2O <=> ADP + Orthophosphate + CTP + L-Glutamate (R00573, EC 6.3.4.2). Catalysed by CTP synthase: AY601_0637.
4. CTP <=> CDP. ATP + CDP <=> ADP + CTP (R00570, EC 2.7.4.6). Catalysed by nucleoside-diphosphate kinase: AY601_3673.

NAD biosynthesis, aspartate => quinolinate => NAD (module M00115, complete in this genome)
1. L-Aspartate => Iminoaspartate. L-Aspartate + Oxygen <=> Iminoaspartate + Hydrogen peroxide (R00481, EC 1.4.3.16). Catalysed by L-aspartate oxidase: AY601_4213.
2. Iminoaspartate => Quinolinate. Quinolinate + 2 H2O + Orthophosphate <=> Iminoaspartate + Glycerone phosphate (R04292, EC 2.5.1.72). Catalysed by quinolinate synthase: AY601_4211.
3. Quinolinate => Nicotinate D-ribonucleotide. Nicotinate D-ribonucleotide + Diphosphate + CO2 <=> Quinolinate + 5-Phospho-alpha-D-ribose 1-diphosphate (R03348, EC 2.4.2.19). Catalysed by nicotinate-nucleotide pyrophosphorylase (carboxylating): AY601_3289.
4. Nicotinate D-ribonucleotide => Deamino-NAD+. ATP + Nicotinate D-ribonucleotide <=> Diphosphate + Deamino-NAD+ (R03005, EC 2.7.7.18). Catalysed by nicotinate-nucleotide adenylyltransferase: AY601_4319.
5. Deamino-NAD+ => NAD+. ATP + Deamino-NAD+ + L-Glutamine + H2O <=> AMP + Diphosphate + NAD+ + L-Glutamate (R00257, EC 6.3.5.1). Catalysed by NAD+ synthase (glutamine-hydrolysing): AY601_3773.

Pantothenate biosynthesis, valine/L-aspartate => pantothenate (module M00119, complete in this genome)
1. L-Valine <=> 3-Methyl-2-oxobutanoic acid. L-Valine + 2-Oxoglutarate <=> 3-Methyl-2-oxobutanoic acid + L-Glutamate (R01214, EC 2.6.1.42). Catalysed by branched-chain amino acid aminotransferase: AY601_3267, AY601_3872, AY601_5014.
2. 3-Methyl-2-oxobutanoic acid => 2-Dehydropantoate. 5,10-Methylenetetrahydrofolate + 3-Methyl-2-oxobutanoic acid + H2O <=> Tetrahydrofolate + 2-Dehydropantoate (R01226, EC 2.1.2.11). Catalysed by 3-methyl-2-oxobutanoate hydroxymethyltransferase: AY601_3541.
3. 2-Dehydropantoate => (R)-Pantoate. (R)-Pantoate + NADP+ <=> 2-Dehydropantoate + NADPH + H+ (R02472, EC 1.1.1.169). Catalysed by 2-dehydropantoate 2-reductase: AY601_1293.
4. New starting compound: L-Aspartate => beta-Alanine. L-Aspartate <=> beta-Alanine + CO2 (R00489, EC 4.1.1.11). Catalysed by aspartate 1-decarboxylase: AY601_3987.
5. (R)-Pantoate + beta-Alanine => Pantothenate. ATP + (R)-Pantoate + beta-Alanine <=> AMP + Diphosphate + Pantothenate (R02473, EC 6.3.2.1). Catalysed by pantoate--beta-alanine ligase: AY601_3988.

Coenzyme A biosynthesis, pantothenate => CoA (module M00120, complete in this genome)
1. Pantothenate => D-4'-Phosphopantothenate. ATP + Pantothenate <=> ADP + D-4'-Phosphopantothenate (R03018, EC 2.7.1.33). Catalysed by type III pantothenate kinase: AY601_4503.
2. D-4'-Phosphopantothenate => (R)-4'-Phosphopantothenoyl-L-cysteine. CTP + D-4'-Phosphopantothenate + L-Cysteine <=> CMP + Diphosphate + (R)-4'-Phosphopantothenoyl-L-cysteine (R04231, EC 6.3.2.5). Catalysed by phosphopantothenoylcysteine decarboxylase / phosphopantothenate---cysteine ligase: AY601_3319.
3. (R)-4'-Phosphopantothenoyl-L-cysteine => Pantetheine 4'-phosphate. (R)-4'-Phosphopantothenoyl-L-cysteine <=> Pantetheine 4'-phosphate + CO2 (R03269, EC 4.1.1.36). Catalysed by phosphopantothenoylcysteine decarboxylase / phosphopantothenate---cysteine ligase: AY601_3319.
4. Pantetheine 4'-phosphate => Dephospho-CoA. ATP + Pantetheine 4'-phosphate <=> Diphosphate + Dephospho-CoA (R03035, EC 2.7.7.3). Catalysed by pantetheine-phosphate adenylyltransferase: AY601_3018.
5. Dephospho-CoA => CoA. ATP + Dephospho-CoA <=> ADP + CoA (R00130, EC 2.7.1.24). Catalysed by dephospho-CoA kinase: AY601_3092.

Biotin biosynthesis, pimeloyl-ACP/CoA => biotin (module M00123, complete in this genome)
1. Pimeloyl-[acyl-carrier protein] => 8-Amino-7-oxononanoate. Pimeloyl-[acyl-carrier protein] + L-Alanine <=> 8-Amino-7-oxononanoate + Acyl-carrier protein + CO2 (R10124, EC 2.3.1.47). Catalysed by 8-amino-7-oxononanoate synthase: AY601_0890.
2. New starting compound: Pimeloyl-CoA => 8-Amino-7-oxononanoate. Pimeloyl-CoA + L-Alanine <=> 8-Amino-7-oxononanoate + CoA + CO2 (R03210, EC 2.3.1.47). Catalysed by 8-amino-7-oxononanoate synthase: AY601_0890.
3. 8-Amino-7-oxononanoate => 7,8-Diaminononanoate. S-Adenosyl-L-methionine + 8-Amino-7-oxononanoate <=> S-Adenosyl-4-methylthio-2-oxobutanoate + 7,8-Diaminononanoate (R03231, EC 2.6.1.62). Catalysed by adenosylmethionine---8-amino-7-oxononanoate aminotransferase: AY601_0887.
4. 7,8-Diaminononanoate => Dethiobiotin. ATP + 7,8-Diaminononanoate + CO2 <=> ADP + Orthophosphate + Dethiobiotin (R03182, EC 6.3.3.3). Catalysed by dethiobiotin synthetase: AY601_0889.
5. Dethiobiotin => Biotin. Dethiobiotin + Sulfur donor + 2 S-Adenosyl-L-methionine + 2 e- + 2 H+ <=> Biotin + 2 L-Methionine + 2 5'-Deoxyadenosine (R01078, EC 2.8.1.6). Catalysed by biotin synthase: AY601_0888, AY601_1807.

Adenine ribonucleotide biosynthesis, IMP => ADP,ATP (module M00049, complete in this genome)
1. IMP => N6-(1,2-Dicarboxyethyl)-AMP. GTP + IMP + L-Aspartate <=> GDP + Orthophosphate + N6-(1,2-Dicarboxyethyl)-AMP (R01135, EC 6.3.4.4). Catalysed by adenylosuccinate synthase: AY601_1896, AY601_3285.
2. N6-(1,2-Dicarboxyethyl)-AMP => AMP. N6-(1,2-Dicarboxyethyl)-AMP <=> Fumarate + AMP (R01083, EC 4.3.2.2). Catalysed by adenylosuccinate lyase: AY601_0360.
3. AMP => ADP. ATP + AMP <=> 2 ADP (R00127, EC 2.7.4.3). Catalysed by adenylate kinase: AY601_5038.
4. ADP => ATP. ATP + NDP <=> ADP + Nucleoside triphosphate (R00331, EC 2.7.4.6). Catalysed by nucleoside-diphosphate kinase: AY601_3673.

Lipoic acid biosynthesis, plants and bacteria, octanoyl-ACP => dihydrolipoyl-E2/H (module M00881, complete in this genome)
1. Octanoyl-[acp] => [Lipoyl-carrier protein E2]-N6-octanoyl-L-lysine. Octanoyl-[acp] + Lipoyl-carrier protein E2 <=> [Lipoyl-carrier protein E2]-N6-octanoyl-L-lysine + Acyl-carrier protein (R12427, EC 2.3.1.181). Catalysed by lipoyl(octanoyl) transferase: AY601_3892.
2. [Lipoyl-carrier protein E2]-N6-octanoyl-L-lysine => Enzyme N6-(dihydrolipoyl)lysine. [Lipoyl-carrier protein E2]-N6-octanoyl-L-lysine + [Fe-S] cluster scaffold protein carrying a [4Fe-4S]2+ cluster + 2 S-Adenosyl-L-methionine + 2 Reduced [2Fe-2S] ferredoxin + 8 H+ <=> Enzyme N6-(dihydrolipoyl)lysine + [Fe-S] cluster scaffold protein + 2 Hydrogen sulfide + 4 Fe2+ + 2 L-Methionine + 2 5'-Deoxyadenosine + 2 Oxidized [2Fe-2S] ferredoxin (R12423, EC 2.8.1.8). Catalysed by lipoyl synthase: AY601_3683.
3. From the substrate of step 1: Octanoyl-[acp] => [Glycine cleavage system H]-N6-octanoyl-L-lysine. Octanoyl-[acp] + Glycine cleavage system H <=> [Glycine cleavage system H]-N6-octanoyl-L-lysine + Acyl-carrier protein (R12428, EC 2.3.1.181). Catalysed by lipoyl(octanoyl) transferase: AY601_3892.
